Ribosome - Klebsiella pneumoniae subsp. pneumoniae KPNIH29
KEGG pathway kpv03010
Organism: Klebsiella pneumoniae subsp. pneumoniae KPNIH29 (Prokaryotes > Bacteria > Enterobacteria > Klebsiella)
The steps and any description are KEGG's general ones. This genome's genes are matched to them by orthology.
Only part of this genome's gene assignments is listed here.
Class: Genetic Information Processing > Translation

Genes
- rplJ (KPNIH29_01085): large subunit ribosomal protein L10 [K02864]
- KPNIH29_23700: 50S ribosomal protein L13 [K02871]
- KPNIH29_24055: 50S ribosomal protein L14 [K02874]
- KPNIH29_24010: 50S ribosomal protein L15 [K02876]
- rplQ (KPNIH29_23980): large subunit ribosomal protein L17 [K02879]
- rplT (KPNIH29_15830): large subunit ribosomal protein L20 [K02887]
- rplU (KPNIH29_23525): large subunit ribosomal protein L21 [K02888]
- rplW (KPNIH29_24095): large subunit ribosomal protein L23 [K02892]
- rplX (KPNIH29_24050): large subunit ribosomal protein L24 [K02895]
- rpmA (KPNIH29_23520): large subunit ribosomal protein L27 [K02899]
- rpmB (KPNIH29_25440): large subunit ribosomal protein L28 [K02902]
- rpmD (KPNIH29_24015): large subunit ribosomal protein L30 [K02907]
- KPNIH29_06100: 50S ribosomal protein L31 [K02909]
- rpmF (KPNIH29_09815): large subunit ribosomal protein L32 [K02911]
- rpmG (KPNIH29_25435): large subunit ribosomal protein L33 [K02913]
- rpmH (KPNIH29_26200): large subunit ribosomal protein L34 [K02914]
- rpmJ (KPNIH29_06105): large subunit ribosomal protein L36 [K02919]
- rplD (KPNIH29_24100): large subunit ribosomal protein L4 [K02926]
- rplL (KPNIH29_01090): large subunit ribosomal protein L7/L12 [K02935]
- rplI (KPNIH29_02380): large subunit ribosomal protein L9 [K02939]
- rpsA (KPNIH29_09110): small subunit ribosomal protein S1 [K02945]
- rpsJ (KPNIH29_24110): small subunit ribosomal protein S10 [K02946]
- rpsN (KPNIH29_24040): small subunit ribosomal protein S14 [K02954]
- rpsR (KPNIH29_02375): small subunit ribosomal protein S18 [K02963]
- KPNIH29_24085: 30S ribosomal protein S19 [K02965]
- rpsT (KPNIH29_03945): small subunit ribosomal protein S20 [K02968]
- rpsU (KPNIH29_22865): small subunit ribosomal protein S21 [K02970]
- rpsF (KPNIH29_02365): small subunit ribosomal protein S6 [K02990]
